Cardiolipin Biosynthesis CL(a-13:0/i-15:0/i-19:0/i-20:0) (SMP0046470, PW047376)

Organism: Homo sapiens
Category: Disease

Summary:
Cardiolipin (CL) is an important component of the inner mitochondrial membrane where it constitutes about 20% of the total lipid composition. It is essential for the optimal function of numerous enzymes that are involved in mitochondrial energy metabolism. (Wikipedia) Cardiolipin biosynthesis occurs mainly in the mitochondria, but there also exists an alternative synthesis route for CDP-diacylglycerol that takes place in the endoplasmic reticulum. This second route may supplement this pathway. All membrane-localized enzymes are coloured dark green in the image. First, dihydroxyacetone phosphate (or glycerone phosphate) from glycolysis is used by the cytosolic enzyme glycerol-3-phosphate dehydrogenase [NAD(+)] to synthesize sn-glycerol 3-phosphate. Second, the mitochondrial outer membrane enzyme glycerol-3-phosphate acyltransferase esterifies an acyl-group to the sn-1 position of sn-glycerol 3-phosphate to form 1-acyl-sn-glycerol 3-phosphate (lysophosphatidic acid or LPA). Third, the enzyme 1-acyl-sn-glycerol-3-phosphate acyltransferase converts LPA into phosphatidic acid (PA or 1,2-diacyl-sn-glycerol 3-phosphate) by esterifying an acyl-group to the sn-2 position of the glycerol backbone. PA is then transferred to the inner mitochondrial membrane to continue cardiolipin synthesis. Fourth, magnesium-dependent phosphatidate cytidylyltransferase catalyzes the conversion of PA into CDP-diacylglycerol. Fifth, CDP-diacylglycerol--glycerol-3-phosphate 3-phosphatidyltransferase synthesizes phosphatidylglycerophosphate (PGP). Sixth, phosphatidylglycerophosphatase and protein-tyrosine phosphatase dephosphorylates PGP to form phosphatidylglycerol (PG). Last, cardiolipin synthase catalyzes the synthesis of cardiolipin by transferring a phosphatidyl group from a second CDP-diacylglycerol to PG. It requires a divalent metal cation cofactor. Newly synthesized cardiolipins undergo remodeling, a process carried out by the enzyme tafazzin. A mutated tafazzin gene disrupts this post-synthetic remodeling and causes Barth syndrome (BTHS), an X-linked human disease (PMID: 16973164). BTHS patients seem to lack acyl specificity and consequently, many potential cardiolipin species can exist (PMID: 16226238).

Steps:
1. NADH + Dihydroxyacetone phosphate + Hydrogen Ion => NAD + Glycerol 3-phosphate; catalysed by Glycerol-3-phosphate dehydrogenase [NAD(+)], cytoplasmic (GPD1)
2. Anteisotridecanoyl-CoA + Glycerol 3-phosphate => Coenzyme A + LPA(a-13:0/0:0); catalysed by Glycerol-3-phosphate acyltransferase 1, mitochondrial (GPAM)
3. Isopentadecanoyl-CoA + LPA(a-13:0/0:0) => Coenzyme A + PA(a-13:0/i-15:0); catalysed by 1-acyl-sn-glycerol-3-phosphate acyltransferase epsilon (AGPAT5)
4. Cytidine triphosphate + PA(a-13:0/i-15:0) => CDP-DG(a-13:0/i-15:0) + Pyrophosphate; catalysed by Phosphatidate cytidylyltransferase 2 (CDS2); EC 2.7.7.41
5. CDP-DG(a-13:0/i-15:0) + Glycerol 3-phosphate => Cytidine monophosphate + PGP(a-13:0/i-15:0); catalysed by CDP-diacylglycerol--glycerol-3-phosphate 3-phosphatidyltransferase, mitochondrial (PGS1); EC 2.7.8.5
6. Water + PGP(a-13:0/i-15:0) => PG(a-13:0/i-15:0) + Phosphate; catalysed by Phosphatidylglycerophosphatase and protein-tyrosine phosphatase 1 (PTPMT1)
7. CDP-DG(i-19:0/i-20:0) + PG(a-13:0/i-15:0) => Cytidine monophosphate + CL(a-13:0/i-15:0/i-19:0/i-20:0); catalysed by Cardiolipin synthase (CRLS1)

Linked pathways:
Glycolysis via Dihydroxyacetone phosphate

Proteins:
Phosphatidate cytidylyltransferase 2 (CDS2, O95674); Cardiolipin synthase (CRLS1, Q9UJA2); CDP-diacylglycerol--glycerol-3-phosphate 3-phosphatidyltransferase, mitochondrial (PGS1, Q32NB8); Glycerol-3-phosphate acyltransferase 1, mitochondrial (GPAM, Q9HCL2); Glycerol-3-phosphate dehydrogenase [NAD(+)], cytoplasmic (GPD1, P21695); Phosphatidylglycerophosphatase and protein-tyrosine phosphatase 1 (PTPMT1, Q8WUK0); 1-acyl-sn-glycerol-3-phosphate acyltransferase epsilon (AGPAT5, Q9NUQ2)

Metabolites:
Anteisotridecanoyl-CoA; CDP-DG(a-13:0/i-15:0); CDP-DG(i-19:0/i-20:0); CL(a-13:0/i-15:0/i-19:0/i-20:0); Coenzyme A; Cytidine monophosphate; Cytidine triphosphate; Dihydroxyacetone phosphate; Glycerol 3-phosphate; Hydrogen Ion; Isopentadecanoyl-CoA; LPA(a-13:0/0:0); NAD; NADH; PA(a-13:0/i-15:0); PG(a-13:0/i-15:0); PGP(a-13:0/i-15:0); Phosphate; Pyrophosphate; Water

References:
PMID 16678169, PMID 21173190, PMID 22409430, PMID 18238778, PMID 16460752, PMID 24549054, PMID 7772607, PMID 14702039, PMID 17974005